2_Group2_ENRICHMENT (AuReMe/MeneVal): dTDP-L-rhamnose biosynthesis
Organism: an organism or community that the file does not name
4 reactions and 6 genes.
The model file names no subsystems; reactions are grouped by the subsystem or pathway that their identifiers have in BiGG, VMH, KEGG or MetaCyc, so a group may be only a fragment of its pathway.

1. dTDP-6-deoxy-L-mannose:NADP+ 4-oxidoreductase (DTDPDEHYRHAMREDUCT-RXN)
   NADP+ + dTDP-β-L-rhamnose <=> NADPH + H+ + dTDP-4-dehydro-β-L-rhamnose  (cytosol)
   Genes: (c4417) or (c1001)

2. Glucose-1-phosphate thymidylyltransferase (DTDPGLUCOSEPP-RXN)
   dTTP + H+ + α-D-glucopyranose 1-phosphate => diphosphate + dTDP-α-D-glucose  (cytosol)
   Genes: (c4709) or (c2489)

3. dTDP-glucose 4,6-dehydratase (DTDPGLUCDEHYDRAT-RXN)
   dTDP-α-D-glucose => dTDP-4-dehydro-6-deoxy-α-D-glucopyranose + H2O  (cytosol)
   Genes: c4708

4. dTDP-4-dehydro-6-deoxy-D-glucose 3,5-epimerase (DTDPDEHYDRHAMEPIM-RXN)
   dTDP-4-dehydro-6-deoxy-α-D-glucopyranose => dTDP-4-dehydro-β-L-rhamnose  (cytosol)
   Genes: c2570

Genes: c2570, c4417, c1001, c4708, c4709, c2489